Transport, periplasmatic in Klebsiella pneumoniae subsp pneumoniae KPNIH5 (part 2 of 3)
Subsystem of AGORA2 Klebsiella pneumoniae subsp pneumoniae KPNIH5, a genome-scale metabolic model of Klebsiella pneumoniae subsp pneumoniae KPNIH5, version 2.01. It holds 492 reactions.
Reactions are grouped by the subsystem they have in other AGORA2 strains.

- formaldehyde [extracellular] <-> formaldehyde [periplasm]. formaldehyde diffusion extracellular to periplasm, no gene assigned.
- formaldehyde [periplasm] <-> formaldehyde [cytoplasm]. Free Diffusion, periplasmatic, no gene assigned.
- 5-Fluorocytosine [extracellular] <-> 5-Fluorocytosine [periplasm]. 5-Fluorocytosine diffusion extracellular to periplasm, no gene assigned.
- 5-Fluorocytosine [periplasm] <-> 5-Fluorocytosine [cytoplasm]. 5-fluorocytosine transport via Faciliated Diffusion, periplasmatic, no gene assigned.
- Fe2+ [extracellular] <-> Fe2+ [periplasm]. Fe2+ diffusion extracellular to periplasm, no gene assigned.
- ATP [cytoplasm] + Fe2+ [periplasm] + H2O [cytoplasm] -> ADP [cytoplasm] + Fe2+ [cytoplasm] + H+ [cytoplasm] + phosphate [cytoplasm]. iron (II) transport via ABC system, periplasmatic, no gene assigned.
- Fe3+ [extracellular] <-> Fe3+ [periplasm]. Fe3+ diffusion extracellular to periplasm, no gene assigned.
- ATP [cytoplasm] + Fe3+ [periplasm] + H2O [cytoplasm] -> ADP [cytoplasm] + Fe3+ [cytoplasm] + H+ [cytoplasm] + phosphate [cytoplasm]. iron (III) transport via ABC system, periplasmatic (EC 3.6.3.30), no gene assigned.
- Fe3+ [periplasm] -> Fe3+ [cytoplasm]. iron III transport, periplasmatic, no gene assigned.
- Ferrichrome [extracellular] <-> Ferrichrome [periplasm]. Ferrichrome diffusion extracellular to periplasm, no gene assigned.
- ATP [cytoplasm] + Ferrichrome [periplasm] + H2O [cytoplasm] -> ADP [cytoplasm] + Ferrichrome [cytoplasm] + H+ [cytoplasm] + phosphate [cytoplasm]. Ferrichrome transport via ABC module, periplasmatic (EC 3.6.3.34), no gene assigned.
- Formate [extracellular] <-> Formate [periplasm]. Formate diffusion extracellular to periplasm, no gene assigned.
- Formate [periplasm] + H+ [periplasm] <-> Formate [cytoplasm] + H+ [cytoplasm]. formate transport in via proton symport, periplasmatic, no gene assigned.
- D-Fructose [extracellular] <-> D-Fructose [periplasm]. D-Fructose diffusion extracellular to periplasm, no gene assigned.
- D-Fructose [periplasm] + Phosphoenolpyruvate [cytoplasm] -> D-Fructose 1-phosphate [cytoplasm] + Pyruvate [cytoplasm]. D-fructose transport via PEP:Pyr PTS, periplasmatic, no gene assigned.
- D-Fructose [periplasm] <-> D-Fructose [cytoplasm]. Transport of D-Fructose via Uniport, periplasmatic, no gene assigned.
- L-Fucose 1-phosphate [extracellular] <-> L-Fucose 1-phosphate [periplasm]. L-Fucose 1-phosphate diffusion extracellular to periplasm, no gene assigned.
- L-Fucose 1-phosphate [periplasm] + 2 phosphate [cytoplasm] <-> L-Fucose 1-phosphate [cytoplasm] + 2 phosphate [periplasm]. Fucose 1-phosphate transport via phosphate antiport, periplasmatic, no gene assigned.
- L-fucose [extracellular] <-> L-fucose [periplasm]. L-fucose diffusion extracellular to periplasm, no gene assigned.
- 2 L-fucose [periplasm] + H+ [periplasm] <-> 2 L-fucose [cytoplasm] + H+ [cytoplasm]. L-fucose transport via proton symport (2 per proton), periplasmatic, no gene assigned.
- Fumarate [extracellular] <-> Fumarate [periplasm]. Fumarate diffusion extracellular to periplasm, no gene assigned.
- Fumarate [periplasm] + 2 H+ [periplasm] -> Fumarate [cytoplasm] + 2 H+ [cytoplasm]. Fumarate transport via proton symport (2 H), periplasmatic, no gene assigned.
- Fumarate [cytoplasm] <-> Fumarate [periplasm]. Fumarate transport via diffusion, periplasmatic, no gene assigned.
- D-Glucose 6-phosphate [extracellular] <-> D-Glucose 6-phosphate [periplasm]. D-Glucose 6-phosphate diffusion extracellular to periplasm, no gene assigned.
- D-Glucose 6-phosphate [periplasm] + 2 phosphate [cytoplasm] -> D-Glucose 6-phosphate [cytoplasm] + 2 phosphate [periplasm]. Glucose-6-phosphate transport via phosphate antiport, periplasmatic, no gene assigned.
- D-Galactonate [extracellular] <-> D-Galactonate [periplasm]. D-Galactonate diffusion extracellular to periplasm, no gene assigned.
- D-Galactonate [periplasm] + H+ [periplasm] <-> D-Galactonate [cytoplasm] + H+ [cytoplasm]. D-galactonate transport via proton symport, reversible, periplasmatic, no gene assigned.
- D-Galactarate [extracellular] <-> D-Galactarate [periplasm]. D-Galactarate diffusion extracellular to periplasm, no gene assigned.
- D-Galactarate [periplasm] + H+ [periplasm] <-> D-Galactarate [cytoplasm] + H+ [cytoplasm]. galactarate transport in via proton symport, periplasmatic, no gene assigned.
- galactitol [extracellular] <-> galactitol [periplasm]. galactitol diffusion extracellular to periplasm, no gene assigned.
- galactitol [periplasm] + Phosphoenolpyruvate [cytoplasm] -> Galactitol 1-phosphate [cytoplasm] + Pyruvate [cytoplasm]. Galactitol transport via PEP:Pyr PTS, periplasmatic, no gene assigned.
- D-Galacturonate [cytoplasm] + H+ [cytoplasm] <-> D-Galacturonate [periplasm] + H+ [periplasm]. galacturonate transport in via proton symport, periplasmatic, no gene assigned.
- D-Galacturonate [extracellular] <-> D-Galacturonate [periplasm]. D-Galacturonate diffusion extracellular to periplasm, no gene assigned.
- D-Galactose [extracellular] <-> D-Galactose [periplasm]. D-Galactose diffusion extracellular to periplasm, no gene assigned.
- ATP [cytoplasm] + D-Galactose [periplasm] + H2O [cytoplasm] -> ADP [cytoplasm] + D-Galactose [cytoplasm] + H+ [cytoplasm] + phosphate [cytoplasm]. D-galactose transport via ABC system, periplasmatic (EC 3.6.3.17), no gene assigned.
- D-Galactose [periplasm] <-> D-Galactose [cytoplasm]. Galactose Transport (Uniport), periplasmatic, no gene assigned.
- D-Galactose [periplasm] + 2 H+ [periplasm] -> D-Galactose [cytoplasm] + 2 H+ [cytoplasm]. D-Galactose Transport via Proton Symport, periplasmatic, no gene assigned.
- D-Glucosamine [extracellular] <-> D-Glucosamine [periplasm]. D-Glucosamine diffusion extracellular to periplasm, no gene assigned.
- D-Glucosamine [periplasm] + Phosphoenolpyruvate [cytoplasm] -> D-Glucosamine 6-phosphate [cytoplasm] + Pyruvate [cytoplasm]. D-glucosamine transport via PEP:Pyr PTS, periplasmatic, no gene assigned.
- glycocholate [extracellular] <-> glycocholate [periplasm]. Glycocholate diffusion extracellular to periplasm, no gene assigned.
- D-gluconate [extracellular] <-> D-gluconate [periplasm]. D-gluconate diffusion extracellular to periplasm, no gene assigned.
- D-gluconate [periplasm] + H+ [periplasm] <-> D-gluconate [cytoplasm] + H+ [cytoplasm]. D-gluconate transport via proton symport, reversible, periplasmatic, no gene assigned.
- D-glucarate(2-) [extracellular] <-> D-glucarate(2-) [periplasm]. D-glucarate(2-) diffusion extracellular to periplasm, no gene assigned.
- D-glucarate(2-) [periplasm] + H+ [periplasm] <-> D-glucarate(2-) [cytoplasm] + H+ [cytoplasm]. glucarate transport in via proton symport, periplasmatic, no gene assigned.
- D-glucuronate [extracellular] <-> D-glucuronate [periplasm]. D-glucuronate diffusion extracellular to periplasm, no gene assigned.
- D-glucuronate [periplasm] + H+ [periplasm] <-> D-glucuronate [cytoplasm] + H+ [cytoplasm]. glucuronate transport in via proton symport, periplasmatic, no gene assigned.
- D-glucose [extracellular] <-> D-glucose [periplasm]. D-glucose diffusion extracellular to periplasm, no gene assigned.
- ATP [cytoplasm] + D-glucose [periplasm] + H2O [cytoplasm] -> ADP [cytoplasm] + D-glucose [cytoplasm] + H+ [cytoplasm] + phosphate [cytoplasm]. D-glucose transport via ABC system, periplasmatic (EC 3.6.3.17), no gene assigned.
- D-glucose [periplasm] + Phosphoenolpyruvate [cytoplasm] -> D-Glucose 6-phosphate [cytoplasm] + Pyruvate [cytoplasm]. D-glucose transport via PEP:Pyr PTS, periplasmatic, no gene assigned.
- D-glucose [periplasm] + H+ [periplasm] -> D-glucose [cytoplasm] + H+ [cytoplasm]. D-glucose transport in via proton symport, periplasmatic, no gene assigned.
- L-glutamine [extracellular] <-> L-glutamine [periplasm]. L-glutamine diffusion extracellular to periplasm, no gene assigned.
- ATP [cytoplasm] + L-glutamine [periplasm] + H2O [cytoplasm] -> ADP [cytoplasm] + L-glutamine [cytoplasm] + H+ [cytoplasm] + phosphate [cytoplasm]. L-glutamine transport via ABC system, periplasmatic (EC 3.6.3.21), no gene assigned.
- L-glutamate [extracellular] <-> L-glutamate [periplasm]. L-glutamate diffusion extracellular to periplasm, no gene assigned.
- ATP [cytoplasm] + L-glutamate [periplasm] + H2O [cytoplasm] -> ADP [cytoplasm] + L-glutamate [cytoplasm] + H+ [cytoplasm] + phosphate [cytoplasm]. L-glutamate transport via ABC system, periplasmatic (EC 3.6.3.21), no gene assigned.
- L-glutamate [periplasm] + H+ [periplasm] <-> L-glutamate [cytoplasm] + H+ [cytoplasm]. L-glutamate transport via proton symport, reversible, periplasmatic, no gene assigned.
- L-glutamate [periplasm] + Sodium [periplasm] -> L-glutamate [cytoplasm] + Sodium [cytoplasm]. Major Facilitator (Mfs) Tcdb:2.A.18.6.3, periplasmatic, no gene assigned.
- Glycyl-L-asparagine [extracellular] <-> Glycyl-L-asparagine [periplasm]. Glycyl-L-asparagine diffusion extracellular to periplasm, no gene assigned.
- ATP [cytoplasm] + Glycyl-L-asparagine [periplasm] + H2O [cytoplasm] -> ADP [cytoplasm] + Glycyl-L-asparagine [cytoplasm] + H+ [cytoplasm] + phosphate [cytoplasm]. Glycyl-L-asparagine transport via ABC system, periplasmatic, no gene assigned.
- Glycyl-L-aspartate [extracellular] <-> Glycyl-L-aspartate [periplasm]. Glycyl-L-aspartate diffusion extracellular to periplasm, no gene assigned.
- ATP [cytoplasm] + Glycyl-L-aspartate [periplasm] + H2O [cytoplasm] -> ADP [cytoplasm] + Glycyl-L-aspartate [cytoplasm] + H+ [cytoplasm] + phosphate [cytoplasm]. Glycyl-L-aspartate transport via ABC system, periplasmatic, no gene assigned.
- glycine betaine [extracellular] <-> glycine betaine [periplasm]. glycine betaine diffusion extracellular to periplasm, no gene assigned.
- ATP [cytoplasm] + glycine betaine [periplasm] + H2O [cytoplasm] -> ADP [cytoplasm] + glycine betaine [cytoplasm] + H+ [cytoplasm] + phosphate [cytoplasm]. Glycine betaine transport via ABC system, periplasmatic, no gene assigned.
- glycine betaine [periplasm] + H+ [periplasm] <-> glycine betaine [cytoplasm] + H+ [cytoplasm]. Glycine betaine transport via proton symport, reversible, periplasmatic, no gene assigned.
- Glycerol 3-phosphate [extracellular] <-> Glycerol 3-phosphate [periplasm]. Glycerol 3-phosphate diffusion extracellular to periplasm, no gene assigned.
- ATP [cytoplasm] + Glycerol 3-phosphate [periplasm] + H2O [cytoplasm] -> ADP [cytoplasm] + Glycerol 3-phosphate [cytoplasm] + H+ [cytoplasm] + phosphate [cytoplasm]. sn-Glycerol 3-phosphate transport via ABC system, periplasmatic (EC 3.6.3.20), no gene assigned.
- Glycerol 3-phosphate [periplasm] + H+ [periplasm] -> Glycerol 3-phosphate [cytoplasm] + H+ [cytoplasm]. glycerol-3-phosphate transport in via proton symport irreversible, periplasmatic, no gene assigned.
- Gly-Cys [extracellular] <-> Gly-Cys [periplasm]. Gly-Cys diffusion extracellular to periplasm, no gene assigned.
- ATP [cytoplasm] + Gly-Cys [periplasm] + H2O [cytoplasm] -> ADP [cytoplasm] + Gly-Cys [cytoplasm] + H+ [cytoplasm] + phosphate [cytoplasm]. Gly-Cys ABC transporter, periplasmatic, no gene assigned.
- Glycerol [extracellular] <-> Glycerol [periplasm]. Glycerol diffusion extracellular to periplasm, no gene assigned.
- Glycerol [cytoplasm] <-> Glycerol [periplasm]. Glycerol Transport via Channel, periplasmatic, no gene assigned.
- Glycyl-L-glutamine [extracellular] <-> Glycyl-L-glutamine [periplasm]. Glycyl-L-glutamine diffusion extracellular to periplasm, no gene assigned.
- ATP [cytoplasm] + Glycyl-L-glutamine [periplasm] + H2O [cytoplasm] -> ADP [cytoplasm] + Glycyl-L-glutamine [cytoplasm] + H+ [cytoplasm] + phosphate [cytoplasm]. Glycyl-L-glutamine transport via ABC system, periplasmatic, no gene assigned.
- Glycyl-L-glutamate [extracellular] <-> Glycyl-L-glutamate [periplasm]. Glycyl-L-glutamate diffusion extracellular to periplasm, no gene assigned.
- ATP [cytoplasm] + Glycyl-L-glutamate [periplasm] + H2O [cytoplasm] -> ADP [cytoplasm] + Glycyl-L-glutamate [cytoplasm] + H+ [cytoplasm] + phosphate [cytoplasm]. Glycyl-L-glutamate transport via ABC system, periplasmatic, no gene assigned.
- Glycylleucine [extracellular] <-> Glycylleucine [periplasm]. Glycylleucine diffusion extracellular to periplasm, no gene assigned.
- Glycylleucine [periplasm] + H+ [periplasm] -> Glycylleucine [cytoplasm] + H+ [cytoplasm]. Transport of Glycylleucine by the Apical Pept1 Amino Acid Transporters, periplasmatic, no gene assigned.
- Glycyl-L-methionine [extracellular] <-> Glycyl-L-methionine [periplasm]. Glycyl-L-methionine diffusion extracellular to periplasm, no gene assigned.
- ATP [cytoplasm] + Glycyl-L-methionine [periplasm] + H2O [cytoplasm] -> ADP [cytoplasm] + Glycyl-L-methionine [cytoplasm] + H+ [cytoplasm] + phosphate [cytoplasm]. Glycyl-L-methionine transport via ABC system, periplasmatic, no gene assigned.
- Glycylphenylalanine [extracellular] <-> Glycylphenylalanine [periplasm]. Glycylphenylalanine diffusion extracellular to periplasm, no gene assigned.
- ATP [cytoplasm] + Glycylphenylalanine [periplasm] + H2O [cytoplasm] -> ADP [cytoplasm] + Glycylphenylalanine [cytoplasm] + H+ [cytoplasm] + phosphate [cytoplasm]. Glycyl-L-phenylalanine transport via ABC system, periplasmatic, no gene assigned.
- Glycylproline [extracellular] <-> Glycylproline [periplasm]. Glycylproline diffusion extracellular to periplasm, no gene assigned.
- ATP [cytoplasm] + Glycylproline [periplasm] + H2O [cytoplasm] -> ADP [cytoplasm] + Glycylproline [cytoplasm] + H+ [cytoplasm] + phosphate [cytoplasm]. Glycyl-L-proline transport via ABC system, periplasmatic, no gene assigned.
- Glycyl-L-tyrosine [extracellular] <-> Glycyl-L-tyrosine [periplasm]. Glycyl-L-tyrosine diffusion extracellular to periplasm, no gene assigned.
- ATP [cytoplasm] + Glycyl-L-tyrosine [periplasm] + H2O [cytoplasm] -> ADP [cytoplasm] + Glycyl-L-tyrosine [cytoplasm] + H+ [cytoplasm] + phosphate [cytoplasm]. Glycyl-L-tyrosine transport via ABC system, periplasmatic, no gene assigned.
- Glycine [extracellular] <-> Glycine [periplasm]. Glycine diffusion extracellular to periplasm, no gene assigned.
- Glycine [periplasm] + H+ [periplasm] <-> Glycine [cytoplasm] + H+ [cytoplasm]. Glycine Reversible Transport via Proton Symport, periplasmatic, no gene assigned.
- Guanosine [extracellular] <-> Guanosine [periplasm]. Guanosine diffusion extracellular to periplasm, no gene assigned.
- Guanosine [periplasm] + H+ [periplasm] <-> Guanosine [cytoplasm] + H+ [cytoplasm]. Guanosine Transport in via Proton Symport Reversible, periplasmatic, no gene assigned.
- H2O [extracellular] <-> H2O [periplasm]. Water diffusion extracellular to periplasm, no gene assigned.
- H2O [periplasm] <-> H2O [cytoplasm]. H2O Transport via Diffusion, periplasmatic, no gene assigned.
- Hydrogen [cytoplasm] <-> Hydrogen [periplasm]. hydrogen transport, periplasmatic, no gene assigned.
- Hydrogen [extracellular] <-> Hydrogen [periplasm]. Hydrogen diffusion extracellular to periplasm, no gene assigned.
- Hexadecanoate (n-C16:0) [extracellular] <-> Hexadecanoate (n-C16:0) [periplasm]. Hexadecanoate (n-C16:0) diffusion extracellular to periplasm, no gene assigned.
- H+ [periplasm] + Hexadecanoate (n-C16:0) [periplasm] -> H+ [cytoplasm] + Hexadecanoate (n-C16:0) [cytoplasm]. Hexadecanoate transport via proton symport, periplasmatic, no gene assigned.
- hexanesulfonate [extracellular] <-> hexanesulfonate [periplasm]. hexanesulfonate diffusion extracellular to periplasm, no gene assigned.
- ATP [cytoplasm] + H2O [cytoplasm] + hexanesulfonate [periplasm] -> ADP [cytoplasm] + H+ [cytoplasm] + hexanesulfonate [cytoplasm] + phosphate [cytoplasm]. hexanesulfonate transport via ABC system, periplasmatic, no gene assigned.
- ATP [cytoplasm] + H2O [cytoplasm] + Hg2+ [cytoplasm] -> ADP [cytoplasm] + H+ [cytoplasm] + Hg2+ [periplasm] + phosphate [cytoplasm]. Mercury (Hg+2) ABC transporter, periplasmatic, no gene assigned.
- Hg2+ [extracellular] <-> Hg2+ [periplasm]. Hg2+ diffusion extracellular to periplasm, no gene assigned.
- L-histidine [extracellular] <-> L-histidine [periplasm]. L-histidine diffusion extracellular to periplasm, no gene assigned.
- L-histidine [cytoplasm] <-> L-histidine [periplasm]. Transport of L-Histidine by Y+ Transporter, periplasmatic, no gene assigned.
- ATP [cytoplasm] + H2O [cytoplasm] + L-histidine [periplasm] -> ADP [cytoplasm] + H+ [cytoplasm] + L-histidine [cytoplasm] + phosphate [cytoplasm]. L-histidine transport via ABC system, periplasmatic (EC 3.6.3.21), no gene assigned.
- H+ [periplasm] + L-histidine [periplasm] -> H+ [cytoplasm] + L-histidine [cytoplasm]. L histidine transport in via proton symport, periplasmatic, no gene assigned.
- Hypoxanthine [extracellular] <-> Hypoxanthine [periplasm]. Hypoxanthine diffusion extracellular to periplasm, no gene assigned.
- Hypoxanthine [periplasm] -> Hypoxanthine [cytoplasm]. Hypoxanthine transport irreversible, periplasmatic, no gene assigned.
- H+ [extracellular] <-> H+ [periplasm]. proton diffusion extracellular to periplasm, no gene assigned.
- L-isoleucine [extracellular] <-> L-isoleucine [periplasm]. L-isoleucine diffusion extracellular to periplasm, no gene assigned.
- ATP [cytoplasm] + H2O [cytoplasm] + L-isoleucine [periplasm] -> ADP [cytoplasm] + H+ [cytoplasm] + L-isoleucine [cytoplasm] + phosphate [cytoplasm]. L-isoleucine transport via ABC system, periplasmatic, no gene assigned.
- H+ [periplasm] + L-isoleucine [periplasm] <-> H+ [cytoplasm] + L-isoleucine [cytoplasm]. L-isoleucine reversible transport via proton symport, periplasmatic, no gene assigned.
- L-isoleucine [periplasm] + Sodium [periplasm] -> L-isoleucine [cytoplasm] + Sodium [cytoplasm]. Transport of L-Isoleucine  via Sodium Symport, periplasmatic, no gene assigned.
- myo-inositol [extracellular] <-> myo-inositol [periplasm]. myo-inositol diffusion extracellular to periplasm, no gene assigned.
- H+ [periplasm] + myo-inositol [periplasm] <-> H+ [cytoplasm] + myo-inositol [cytoplasm]. Transport of Inositol via Proton Symport, periplasmatic, no gene assigned.
- Inosine [extracellular] <-> Inosine [periplasm]. Inosine diffusion extracellular to periplasm, no gene assigned.
- H+ [periplasm] + Inosine [periplasm] <-> H+ [cytoplasm] + Inosine [cytoplasm]. Inosine Transport in via Proton Symport, Reversible, periplasmatic, no gene assigned.
- Isethionic acid [extracellular] <-> Isethionic acid [periplasm]. Isethionic acid diffusion extracellular to periplasm, no gene assigned.
- ATP [cytoplasm] + H2O [cytoplasm] + Isethionic acid [periplasm] -> ADP [cytoplasm] + H+ [cytoplasm] + Isethionic acid [cytoplasm] + phosphate [cytoplasm]. isethionate transport via ABC system, periplasmatic, no gene assigned.
- Isoniazid [extracellular] <-> Isoniazid [periplasm]. Isoniazid diffusion extracellular to periplasm, no gene assigned.
- Isoniazid [periplasm] <-> Isoniazid [cytoplasm]. Isoniazid permease, periplasmatic, no gene assigned.
- Kestopentaose (4 fru, 1 glc inulin-type fructo-oligosaccharide) [extracellular] <-> Kestopentaose (4 fru, 1 glc inulin-type fructo-oligosaccharide) [periplasm]. Kestopentaose (4 fru, 1 glc inulin-type fructo-oligosaccharide) diffusion extracellular to periplasm, no gene assigned.
- Kestotetraose (3 fru, 1 glc inulin-type fructo-oligosaccharide) [extracellular] <-> Kestotetraose (3 fru, 1 glc inulin-type fructo-oligosaccharide) [periplasm]. Kestotetraose (3 fru, 1 glc inulin-type fructo-oligosaccharide) diffusion extracellular to periplasm, no gene assigned.
- Kestose (2 fru, 1 glc inulin-type fructo-oligosaccharide) [extracellular] <-> Kestose (2 fru, 1 glc inulin-type fructo-oligosaccharide) [periplasm]. Kestose (2 fru, 1 glc inulin-type fructo-oligosaccharide) diffusion extracellular to periplasm, no gene assigned.
- potassium [extracellular] <-> potassium [periplasm]. potassium diffusion extracellular to periplasm, no gene assigned.
- potassium [periplasm] <-> potassium [cytoplasm]. potassium transport via uniport reversible (facilitated diffusion), periplasmatic, no gene assigned.
- H+ [periplasm] + potassium [cytoplasm] -> H+ [cytoplasm] + potassium [periplasm]. potassium proton antiporter irreversible, periplasmatic, no gene assigned.
- Lactulose [extracellular] <-> Lactulose [periplasm]. Lactulose diffusion extracellular to periplasm, no gene assigned.
- H+ [periplasm] + Lactulose [periplasm] <-> H+ [cytoplasm] + Lactulose [cytoplasm]. Lactulose transport via proton symport, periplasmatic, no gene assigned.
- D-lactate [extracellular] <-> D-lactate [periplasm]. D-lactate diffusion extracellular to periplasm, no gene assigned.
- H+ [periplasm] + D-lactate [periplasm] <-> H+ [cytoplasm] + D-lactate [cytoplasm]. D-Lactate Transport via Proton Symport, periplasmatic, no gene assigned.
- L-lactate [extracellular] <-> L-lactate [periplasm]. L-lactate diffusion extracellular to periplasm, no gene assigned.
- H+ [periplasm] + L-lactate [periplasm] <-> H+ [cytoplasm] + L-lactate [cytoplasm]. L-Lactate Reversible Transport via Proton Symport, periplasmatic, no gene assigned.
- Lactose [extracellular] <-> Lactose [periplasm]. Lactose diffusion extracellular to periplasm, no gene assigned.
- ATP [cytoplasm] + H2O [cytoplasm] + Lactose [periplasm] -> ADP [cytoplasm] + H+ [cytoplasm] + Lactose [cytoplasm] + phosphate [cytoplasm]. lactose transport via ABC system (import), periplasmatic, no gene assigned.
- H+ [periplasm] + Lactose [periplasm] <-> H+ [cytoplasm] + Lactose [cytoplasm]. Lactose transport via proton symport, periplasmatic, no gene assigned.
- L-cysteate(1-) [extracellular] <-> L-cysteate(1-) [periplasm]. L-cysteate(1-) diffusion extracellular to periplasm, no gene assigned.
- L-cysteate(1-) [periplasm] + ATP [cytoplasm] + H2O [cytoplasm] -> L-cysteate(1-) [cytoplasm] + ADP [cytoplasm] + H+ [cytoplasm] + phosphate [cytoplasm]. L-cysteate transport via ABC system, periplasmatic, no gene assigned.
- L-leucine [extracellular] <-> L-leucine [periplasm]. L-leucine diffusion extracellular to periplasm, no gene assigned.
- ATP [cytoplasm] + H2O [cytoplasm] + L-leucine [periplasm] -> ADP [cytoplasm] + H+ [cytoplasm] + L-leucine [cytoplasm] + phosphate [cytoplasm]. L-leucine transport via ABC system, periplasmatic, no gene assigned.
- H+ [periplasm] + L-leucine [periplasm] <-> H+ [cytoplasm] + L-leucine [cytoplasm]. L-leucine reversible transport via proton symport, periplasmatic, no gene assigned.
- L-leucine [periplasm] + Sodium [periplasm] -> L-leucine [cytoplasm] + Sodium [cytoplasm]. Transport of L-Leucine via Sodium Symport, periplasmatic, no gene assigned.
- Glycodeoxycholic Acid [extracellular] <-> Glycodeoxycholic Acid [periplasm]. Glycodeoxycholic Acid diffusion extracellular to periplasm, no gene assigned.
- Maltohexaose [extracellular] <-> Maltohexaose [periplasm]. Maltohexaose diffusion extracellular to periplasm, no gene assigned.
- ATP [cytoplasm] + H2O [cytoplasm] + Maltohexaose [periplasm] -> ADP [cytoplasm] + H+ [cytoplasm] + Maltohexaose [cytoplasm] + phosphate [cytoplasm]. maltohexaose transport via ABC system, periplasmatic, no gene assigned.
- maltotriose [extracellular] <-> maltotriose [periplasm]. maltotriose diffusion extracellular to periplasm, no gene assigned.
- ATP [cytoplasm] + H2O [cytoplasm] + maltotriose [periplasm] -> ADP [cytoplasm] + H+ [cytoplasm] + maltotriose [cytoplasm] + phosphate [cytoplasm]. Maltotriose transport via ABC system, periplasmatic (EC 3.6.3), no gene assigned.
- Maltose [extracellular] <-> Maltose [periplasm]. Maltose diffusion extracellular to periplasm, no gene assigned.
- ATP [cytoplasm] + H2O [cytoplasm] + Maltose [periplasm] -> ADP [cytoplasm] + H+ [cytoplasm] + Maltose [cytoplasm] + phosphate [cytoplasm]. maltose transport via ABC system, periplasmatic (EC 3.6.3.19), no gene assigned.
- Maltose [periplasm] + Phosphoenolpyruvate [cytoplasm] -> Maltose 6-phosphate [cytoplasm] + Pyruvate [cytoplasm]. maltose transport via PEP:Pyr PTS, periplasmatic, no gene assigned.
- L-malate [extracellular] <-> L-malate [periplasm]. (S)-malate(2-) diffusion extracellular to periplasm, no gene assigned.
- L-malate [periplasm] + Sodium [periplasm] <-> L-malate [cytoplasm] + Sodium [cytoplasm]. na1[c]/malate symporter, periplasmatic, no gene assigned.
- H+ [periplasm] + L-malate [periplasm] <-> H+ [cytoplasm] + L-malate [cytoplasm]. L-malate reversible transport via proton symport, periplasmatic, no gene assigned.
- 2 H+ [periplasm] + L-malate [periplasm] -> 2 H+ [cytoplasm] + L-malate [cytoplasm]. Malate transport via proton symport (2 H), periplasmatic, no gene assigned.
- D-Mannose 6-phosphate [extracellular] <-> D-Mannose 6-phosphate [periplasm]. D-Mannose 6-phosphate diffusion extracellular to periplasm, no gene assigned.
- D-Mannose 6-phosphate [periplasm] + 2 phosphate [cytoplasm] -> D-Mannose 6-phosphate [cytoplasm] + 2 phosphate [periplasm]. Mannose-6-phosphate transport via phosphate antiport, periplasmatic, no gene assigned.
- mannotriose (beta-1,4) [extracellular] <-> mannotriose (beta-1,4) [periplasm]. mannotriose (beta-1,4) diffusion extracellular to periplasm, no gene assigned.
- ATP [cytoplasm] + H2O [cytoplasm] + mannotriose (beta-1,4) [periplasm] -> ADP [cytoplasm] + H+ [cytoplasm] + mannotriose (beta-1,4) [cytoplasm] + phosphate [cytoplasm]. mannotriose transport via ABC transporter, periplasmatic, no gene assigned.
- D-Mannose [extracellular] <-> D-Mannose [periplasm]. D-Mannose diffusion extracellular to periplasm, no gene assigned.
- ATP [cytoplasm] + H2O [cytoplasm] + D-Mannose [periplasm] -> ADP [cytoplasm] + H+ [cytoplasm] + D-Mannose [cytoplasm] + phosphate [cytoplasm]. mannose transport via ABC transporter, periplasmatic, no gene assigned.
- D-Mannose [periplasm] + Phosphoenolpyruvate [cytoplasm] -> D-Mannose 6-phosphate [cytoplasm] + Pyruvate [cytoplasm]. D-mannose transport via PEP:Pyr PTS, periplasmatic, no gene assigned.
- Melibiose [extracellular] <-> Melibiose [periplasm]. Melibiose diffusion extracellular to periplasm, no gene assigned.
- ATP [cytoplasm] + H2O [cytoplasm] + Melibiose [periplasm] -> ADP [cytoplasm] + H+ [cytoplasm] + Melibiose [cytoplasm] + phosphate [cytoplasm]. melibiose transport via ABC system (import), periplasmatic, no gene assigned.
- H+ [periplasm] + Melibiose [periplasm] <-> H+ [cytoplasm] + Melibiose [cytoplasm]. Melibiose transport in via symport, reversible, periplasmatic, no gene assigned.